blankName (saracardoso/Metabolic_Models): Tricarboxylic acid cycle and glyoxylate/dicarboxylate metabolism
Organism: Homo sapiens
47 reactions and 53 genes.

- H+ + oxalosuccinate => AKG + CO2 in the cytosol. MAR04111 (EC 1.1.1.42), encoded by IDH1 or IDH2. PMID 16489927, 9866202.
- H+ + oxalosuccinate => AKG + CO2 in the mitochondria. MAR04112 (EC 1.1.1.42), encoded by IDH1 or IDH2. PMID 16489927, 9866202.
- AKG + H+ + thiamin-PP => 3-carboxy-1-hydroxypropyl-ThPP + CO2 in the mitochondria. MAR04209 (EC 1.2.4.2), encoded by OGDH or DHTKD1 or OGDHL. PMID 10676873, 3207422. Closed in the default model.
- 3-carboxy-1-hydroxypropyl-ThPP + lipoamide => S-succinyldihydrolipoamide + thiamin-PP in the mitochondria. MAR06413 (EC 1.2.4.2), encoded by OGDH or DHTKD1 or OGDHL. PMID 10676873. Closed in the default model.
- CoA + S-succinyldihydrolipoamide <=> dihydrolipoamide + succinyl-CoA in the mitochondria. MAR06414 (EC 2.3.1.61), encoded by DLST. PMID 8076640, 9620315.
- acetoacetate + succinyl-CoA => acetoacetyl-CoA + succinate in the mitochondria. MAR03787 (EC 2.8.3.5), encoded by OXCT1 or OXCT2. PMID 8751852.
- CoA + GTP + succinate <=> GDP + Pi + succinyl-CoA in the mitochondria. MAR04147 (EC 6.2.1.4), encoded by (SUCLG1 and SUCLG2) or (SUCLA2 and SUCLG1). PMID 2943604, 3422742, 3956747, 9765291.
- ADP + Pi + succinyl-CoA <=> ATP + CoA + succinate in the mitochondria. MAR04152 (EC 6.2.1.5), encoded by (SUCLG1 and SUCLG2) or (SUCLA2 and SUCLG1). PMID 2943604, 3956747, 9765291.
- fumarate + ubiquinol <=> succinate + ubiquinone in the mitochondria. MAR04652 (EC 1.3.5.1), encoded by SDHA and SDHB and SDHC and SDHD. PMID 2843227.
- FADH2 + fumarate <=> FAD + succinate in the mitochondria. MAR08743 (EC 1.3.5.1), encoded by SDHA and SDHB and SDHC and SDHD.
- AKG + CoA + NAD+ => CO2 + NADH + succinyl-CoA in the mitochondria. MAR05297 (EC 1.2.4.2), encoded by DLD and OGDH and DLST. PMID 18004749, 18206986, 3207422. Closed in the default model.
- AKG + H+ + lipoamide => CO2 + S-succinyldihydrolipoamide in the mitochondria. MAR06411 (EC 1.2.4.2), encoded by OGDH or DHTKD1 or OGDHL. PMID 10676873.
- H+ + oxalosuccinate => AKG + CO2 in the peroxisome. MAR04113 (EC 1.1.1.42), encoded by IDH1 or IDH2. PMID 16489927, 9866202.
- ATP + citrate + CoA => acetyl-CoA + ADP + OAA + Pi in the cytosol. MAR04149 (EC 2.3.3.8), encoded by ACLY. PMID 1371749, 7417478.
- H+ + NADH + OAA => malate + NAD+ in the cytosol. MAR04139 (EC 1.1.1.37), encoded by MDH1 or MDH1B. PMID 6625603, 7305925. Closed in the default model.
- fumarate + H2O <=> malate in the cytosol. MAR04408 (EC 4.2.1.2), encoded by FH. PMID 7287666.
- fumarate + H2O <=> malate in the mitochondria. MAR04410 (EC 4.2.1.2), encoded by FH. PMID 7287666.
- H+ + NADH + OAA <=> malate + NAD+ in the mitochondria. MAR04141 (EC 1.1.1.37), encoded by MDH2. PMID 6625603, 7305925.
- citrate => isocitrate in the cytosol. MAR04454 (EC 4.2.1.3), encoded by ACO1 or IREB2. PMID 15263083, 16511074. Closed in the default model.
- isocitrate + NADP+ => AKG + CO2 + NADPH in the cytosol. MAR00710 (EC 1.1.1.42), encoded by IDH1 or IDH2. PMID 10521434, 15173171.
- H+ + NADPH + oxalosuccinate <=> isocitrate + NADP+ in the cytosol. MAR04585 (EC 1.1.1.42), encoded by IDH1 or IDH2. PMID 10521434, 16489927, 9866202.
- cis-aconitate + H2O => citrate in the mitochondria. MAR04458 (EC 4.2.1.3), encoded by ACO2 or ACO1. PMID 15263083, 16511074. Closed in the default model.
- citrate + CoA + H+ <=> acetyl-CoA + H2O + OAA in the mitochondria. MAR04145 (EC 2.3.3.1, 2.3.3.3), encoded by CS. PMID 12549038.
- citrate => isocitrate in the mitochondria. MAR04456 (EC 4.2.1.3), encoded by ACO2 or ACO1. PMID 15263083, 16511074. Closed in the default model.
- isocitrate + NAD+ => AKG + CO2 + NADH in the mitochondria. MAR03957 (EC 1.1.1.41), encoded by IDH3G or IDH3B or IDH3A.
- isocitrate + NADP+ => AKG + CO2 + NADPH in the mitochondria. MAR03958 (EC 1.1.1.42), encoded by IDH1 or IDH2.
- H+ + NADPH + oxalosuccinate <=> isocitrate + NADP+ in the mitochondria. MAR04586 (EC 1.1.1.42), encoded by IDH1 or IDH2. PMID 10521434, 16489927, 9866202.
- H+ + NADH + oxalosuccinate <=> isocitrate + NAD+ in the mitochondria. MAR04588 (EC 1.1.1.42), encoded by IDH1 or IDH2. PMID 10521434, 16489927, 18484410, 9866202.
- citrate => acetate + OAA in the mitochondria. MAR05294 (EC 4.1.-.-), encoded by CLYBL. PMID 11741334.
- H+ + hydroxypyruvate + NADPH => glycerate + NADP+ in the cytosol. MAR04465 (EC 1.1.1.79, 1.1.1.81), encoded by GRHPR. PMID 2689175, 4835376, 8120891, 9463747.
- ATP + glycerate => 2-phospho-D-glycerate + ADP + H+ in the cytosol. MAR08781, no gene assigned. Closed in the default model.
- H+ + NADPH + oxalosuccinate <=> isocitrate + NADP+ in the peroxisome. MAR04587 (EC 1.1.1.42), encoded by IDH1 or IDH2. PMID 10521434, 16489927, 9866202.
- cis-aconitate + H2O => isocitrate in the mitochondria. MAR04589 (EC 4.2.1.3), encoded by ACO2 or ACO1. PMID 15263083, 16511074. Closed in the default model.
- glycolate + O2 => glyoxalate + H2O2 in the peroxisome. MAR07706 (EC 1.1.3.15), encoded by HAO1 or HAO2. Closed in the default model.
- glyoxalate + H2O + O2 => H+ + H2O2 + oxalate in the peroxisome. MAR07704 (EC 1.1.3.15), encoded by HAO1 or HAO2. Closed in the default model.
- ATP + D-xylulose => ADP + D-xylulose-1-phosphate + H+ in the cytosol. MAR08772 (EC 2.7.1.3), encoded by KHK.
- D-xylulose-1-phosphate <=> DHAP + glycolaldehyde in the cytosol. MAR08773 (EC 4.1.2.13), encoded by ALDOC or ALDOB or ALDOA or LOC112694756.
- glycolaldehyde + H2O + NAD+ => glycolate + 2 H+ + NADH in the cytosol. MAR08775 (EC 1.2.1.4, 1.2.1.5), encoded by ALDH3B1 or ALDH3A2 or ALDH3A1 or ALDH3B2 or ALDH9A1 or ALDH7A1 or ALDH1A3.
- H+ + hydroxypyruvate => CO2 + glycolaldehyde in the cytosol. MAR08774, no gene assigned. Closed in the default model.
- H+ + hydroxypyruvate => CO2 + glycolaldehyde in the mitochondria. MAR08777, no gene assigned. Closed in the default model.
- glycolaldehyde + H2O + NAD+ => glycolate + 2 H+ + NADH in the mitochondria. MAR08778 (EC 1.2.1.3), encoded by ALDH3A2 or ALDH2 or ALDH1B1 or ALDH9A1 or ALDH7A1. Closed in the default model.
- glyoxalate + H+ + NADPH => glycolate + NADP+ in the mitochondria. MAR08779, encoded by GRHPR.
- glyoxalate + H2O + NAD+ => 2 H+ + NADH + oxalate in the cytosol. MAR08780 (EC 1.1.1.27), encoded by LDHB or UEVLD or LDHC or LDHAL6A or LDHD or LDHAL6B.
- H+ + hydroxypyruvate + NADH => glycerate + NAD+ in the cytosol. MAR08782 (EC 1.1.1.79, 1.1.1.81), encoded by GRHPR.
- 3 H+ + 2 hydroxypyruvate + NADH => NAD+ + 2 (S)-Glycerate in the cytosol. Hydroxypyruvate Reductase (NADH) (EC 1.1.1.27), encoded by (LDHB and LDHA) or LDHB or LDHA or LDHC or LDHAL6A or LDHD or LDHAL6B. PMID 14635115, 5635456.
- NAD+ + malate => H+ + NADH + OAA in the peroxisome. Malate Dehydrogenase, Peroxisomal, no gene assigned. PMID 17173541. Closed in the default model.
- citrate => acetate + OAA in the cytosol. Citrate Lyase (EC 4.1.3.6), encoded by CLYBL. PMID 11741334.

Genes: IDH1, IDH2, OXCT1, OXCT2, IDH3G, IDH3B, IDH3A, MDH1, MDH1B, MDH2, CS, SUCLG1, SUCLG2, SUCLA2, ACLY, OGDH, DHTKD1, OGDHL, FH, ACO1, IREB2, ACO2, GRHPR, SDHA, SDHB, SDHC, SDHD, CLYBL, DLD, DLST, HAO1, HAO2, KHK, ALDOC, ALDOB, ALDOA, LOC112694756, ALDH3B1, ALDH3A2, ALDH3A1, ALDH3B2, ALDH9A1, ALDH7A1, ALDH1A3, ALDH2, ALDH1B1, LDHB, UEVLD, LDHC, LDHAL6A, LDHD, LDHAL6B, LDHA